One subsystem of Lactobacillus reuteri strain 117w (Tjmoutinho/Lactobacillus), a genome-scale metabolic model of Limosilactobacillus reuteri: 10 reactions and 14 genes.
The model file names no subsystems; reactions are grouped by the subsystem or pathway that their identifiers have in BiGG, VMH, KEGG or MetaCyc, so a group may be only a fragment of its pathway.

1. ATP:D-ribulose 5-phosphotransferase, EC 2.7.1.16, 2.7.1.47
   ATP + D-Ribulose ⇌ ADP + H+ + D-Ribulose5-phosphate  (cytosol)
   Genes: 1598_._323_._peg_._1767 or 1598_._323_._peg_._612

2. D-xylose aldose-ketose-isomerase, EC 5.3.1.5
   Xylose ⇌ D-Lyxulose  (cytosol)
   Genes: 1598_._323_._peg_._1821 or 1598_._323_._peg_._1831

3. ATP:D-xylulose 5-phosphotransferase, EC 2.7.1.17
   ATP + D-Lyxulose ⇌ ADP + H+ + D-Xylulose5-phosphate  (cytosol)
   Genes: 1598_._323_._peg_._1820

4. L-ribulose-5-phosphate 4-epimerase, EC 5.1.3.4
   L-ribulose-5-phosphate ⇌ D-Xylulose5-phosphate  (cytosol)
   Genes: 1598_._323_._peg_._1766

5. UTP:alpha-D-glucose-1-phosphate uridylyltransferase, EC 2.7.7.9
   UTP + Glucose-1-phosphate ⇌ PPi + UDP-glucose  (cytosol)
   Genes: 1598_._323_._peg_._306

6. L-Arabitol:NADP+ 1-oxidoreductase, EC 1.1.1.21
   NADP + L-Lyxitol ⇌ NADPH + H+ + L-Arabinose  (cytosol)
   Genes: 1598_._323_._peg_._1763 or 1598_._323_._peg_._2170 or 1598_._323_._peg_._631 or 1598_._323_._peg_._869

7. L-Arabinose aldose-ketose-isomerase, EC 5.3.1.4
   L-Arabinose ⇌ L-Ribulose  (cytosol)
   Genes: 1598_._323_._peg_._1765

8. ATP:L-ribulose 5-phosphotransferase, EC 2.7.1.16
   ATP + L-Ribulose ⇌ ADP + H+ + L-ribulose-5-phosphate  (cytosol)
   Genes: 1598_._323_._peg_._1767

9. L-ribulose-5-phosphate 3-epimerase, EC 5.-.-.-, 5.1.3.1, 5.1.3.22
   L-ribulose-5-phosphate ⇌ L-Xylulose 5-phosphate  (cytosol)
   Genes: 1598_._323_._peg_._17

10. L-xylulose 1-phosphate glycolaldehyde-lyase (glycerone-phosphate-forming), EC 4.1.2.19
   L-Xylulose 1-phosphate ⇌ Glycerone-phosphate + Glycolaldehyde  (cytosol)
   Genes: 1598_._323_._peg_._856

Genes: 1598_._323_._peg_._1820, 1598_._323_._peg_._1766, 1598_._323_._peg_._1767, 1598_._323_._peg_._612, 1598_._323_._peg_._1765, 1598_._323_._peg_._1821, 1598_._323_._peg_._1831, 1598_._323_._peg_._306, 1598_._323_._peg_._17, 1598_._323_._peg_._1763, 1598_._323_._peg_._2170, 1598_._323_._peg_._631, 1598_._323_._peg_._869, 1598_._323_._peg_._856

Subsystem: Pentose and glucuronate interconversions